Pathway: Glycine, serine and threonine metabolism - Streptococcus agalactiae NGBS572
KEGG pathway sagg00260
Organism: Streptococcus agalactiae NGBS572 (Prokaryotes > Bacteria > Bacilli > Streptococcus)
Derived from the reference map by orthology, which does not show that the pathway is active here.
Class: Metabolism > Amino acid metabolism

Serine is derived from 3-phospho-D-glycerate, an intermediate of glycolysis, and glycine is derived from serine. Threonine is an essential amino acid, which animals cannot synthesize. In bacteria and plants, threonine is derived from aspartate.

## Threonine biosynthesis, aspartate => homoserine => threonine (module M00018, complete in this genome)
(1) L-Aspartate => 4-Phospho-L-aspartate. ATP + L-Aspartate <=> ADP + 4-Phospho-L-aspartate (R00480, EC 2.7.2.4). Catalysed by aspartate kinase: EN73_01990.
(2) 4-Phospho-L-aspartate => L-Aspartate 4-semialdehyde. L-Aspartate 4-semialdehyde + Orthophosphate + NADP+ <=> 4-Phospho-L-aspartate + NADPH + H+ (R02291, EC 1.2.1.11). Catalysed by aspartate-semialdehyde dehydrogenase: EN73_05450.
(3) L-Aspartate 4-semialdehyde <=> L-Homoserine. L-Homoserine + NAD+ <=> L-Aspartate 4-semialdehyde + NADH + H+ (R01773, EC 1.1.1.3). Catalysed by homoserine dehydrogenase: EN73_05780. Alternatively: L-Homoserine + NADP+ <=> L-Aspartate 4-semialdehyde + NADPH + H+ (R01775, EC 1.1.1.3). Catalysed by homoserine dehydrogenase: EN73_05780.
(4) L-Homoserine => O-Phospho-L-homoserine. ATP + L-Homoserine <=> ADP + O-Phospho-L-homoserine (R01771, EC 2.7.1.39). Catalysed by homoserine kinase: EN73_05775.
(5) O-Phospho-L-homoserine => L-Threonine. O-Phospho-L-homoserine + H2O <=> L-Threonine + Orthophosphate (R01466, EC 4.2.3.1). Catalysed by threonine synthase: EN73_00450.

## Serine biosynthesis, glycerate-3P => serine (module M00020, complete in this genome)
(1) 3-Phospho-D-glycerate <=> 3-Phosphonooxypyruvate. 3-Phospho-D-glycerate + NAD+ <=> 3-Phosphonooxypyruvate + NADH + H+ (R01513, EC 1.1.1.95). Catalysed by D-3-phosphoglycerate dehydrogenase / 2-oxoglutarate reductase: EN73_07695.
(2) 3-Phosphonooxypyruvate <=> O-Phospho-L-serine. O-Phospho-L-serine + 2-Oxoglutarate <=> 3-Phosphonooxypyruvate + L-Glutamate (R04173, EC 2.6.1.52). Catalysed by phosphoserine aminotransferase: EN73_07705.
(3) O-Phospho-L-serine => L-Serine. O-Phospho-L-serine + H2O <=> L-Serine + Orthophosphate (R00582, EC 3.1.3.3). Catalysed by phosphoserine phosphatase: EN73_03660.

## Further reactions
  Glycine <=> L-Serine. 5,10-Methylenetetrahydrofolate + Glycine + H2O <=> Tetrahydrofolate + L-Serine (R00945, EC 2.1.2.1). Catalysed by glycine hydroxymethyltransferase: glyA (EN73_05550).
  L-Serine => Pyruvate. L-Serine <=> Pyruvate + Ammonia (R00220, EC 4.3.1.17). Catalysed by L-serine dehydratase: EN73_10325, EN73_10330.
  Dihydrolipoylprotein => Lipoylprotein. Dihydrolipoylprotein + NAD+ <=> Lipoylprotein + NADH + H+ (R03815, EC 1.8.1.4). Catalysed by dihydrolipoyl dehydrogenase: EN73_04840.
  L-Threonine <=> Glycine. L-Threonine <=> Glycine + Acetaldehyde (R00751, EC 4.1.2.48). Catalysed by threonine aldolase: EN73_08605.
  Glycine <=> L-Allothreonine. L-Allothreonine <=> Glycine + Acetaldehyde (R06171, EC 4.1.2.48). Catalysed by threonine aldolase: EN73_08605.
  L-Allothreonine => L-2-Amino-3-oxobutanoic acid. L-Allothreonine + NADP+ <=> L-2-Amino-3-oxobutanoic acid + NADPH + H+ (R10851, EC 1.1.1.381). Catalysed by 3-hydroxy acid dehydrogenase / malonic semialdehyde reductase: EN73_05630.
  D-Glycerate => 2-Phospho-D-glycerate. D-Glycerate + ATP <=> 2-Phospho-D-glycerate + ADP (R08572, EC 2.7.1.165). Catalysed by glycerate 2-kinase: EN73_04405.
  2-Phospho-D-glycerate <=> 3-Phospho-D-glycerate (R01518, EC 5.4.2.11). Catalysed by 2,3-bisphosphoglycerate-dependent phosphoglycerate mutase: EN73_04260.

## Compounds on the reference map, across all species
CO2; Ammonia; Pyruvate; Glycine; Glyoxylate; L-Aspartate; L-Serine; L-Tryptophan; L-Cysteine; Tetrahydrofolate; 2-Oxobutanoate; Choline; 5,10-Methylenetetrahydrofolate; Hydroxypyruvate; L-Threonine; 3-Phospho-D-glycerate; Sarcosine; D-Glycerate; L-Homoserine; Creatine; 5-Aminolevulinate; L-Aspartate 4-semialdehyde; Methylglyoxal; Betaine aldehyde; Guanidinoacetate; 2-Phospho-D-glycerate; Betaine; D-Serine; 1,3-Diaminopropane; O-Phospho-L-serine; N,N-Dimethylglycine; O-Phospho-L-homoserine; [Protein]-S8-aminomethyldihydrolipoyllysine; Aminoacetone; Lipoylprotein; L-Cystathionine; Phosphatidylserine; Dihydrolipoylprotein; 4-Phospho-L-aspartate; (R)-1-Aminopropan-2-ol; 3-Phosphonooxypyruvate; L-2,4-Diaminobutanoate; L-2-Amino-3-oxobutanoic acid; L-Allothreonine; Ectoine; N(gamma)-Acetyldiaminobutyrate; 5-Hydroxyectoine; N(alpha)-Acetyl-L-2,4-diaminobutyrate

## Modules complete in this genome
  Serine biosynthesis, glycerate-3P => serine (M00020)
  Threonine biosynthesis, aspartate => homoserine => threonine (M00018)

## Related pathways
  Glycolysis / Gluconeogenesis; Citrate cycle (TCA cycle); Purine metabolism; Alanine, aspartate and glutamate metabolism; Cysteine and methionine metabolism; Valine, leucine and isoleucine biosynthesis; Lysine biosynthesis; Arginine and proline metabolism; Cyanoamino acid metabolism; D-Amino acid metabolism; Glycerophospholipid metabolism; Sphingolipid metabolism; Pyruvate metabolism; Glyoxylate and dicarboxylate metabolism; Propanoate metabolism; Methane metabolism; Sulfur metabolism
